SRR9219909.asm1 (Gibbons-Lab/2021_microbiome_course_data): Transport of unknown mechanism
Organism: an organism or community that the file does not name
6 reactions.
The model file names no subsystems; reactions are grouped by the subsystem or pathway that their identifiers have in BiGG, VMH, KEGG or MetaCyc, so a group may be only a fragment of its pathway.

1. Acetamide transport, extracellular (ADtr)
   Acetamide [extracellular space] → Acetamide [cytosol]

2. Release of biotin across the basolatral membrane (BTNTe)
   Biotin [cytosol] ⇌ Biotin [extracellular space]

3. DHPt
   4,5-dihydroxy-2,3-pentanedione [cytosol] → 4,5-dihydroxy-2,3-pentanedione [extracellular space]

4. IBTOLt
   Isobutanol [cytosol] → Isobutanol [extracellular space]

5. Transport of (R)-Pantothenate (PNTOte)
   (R)-Pantothenate [extracellular space] ⇌ (R)-Pantothenate [cytosol]

6. Thiamine transprot (passive - red blood cell) (THMtrbc)
   Thiamin [extracellular space] ⇌ Thiamin [cytosol]